A KEGG organism pathway
Organism: Myxococcus stipitatus (Prokaryotes > Bacteria > Myxococcota > Myxococcus)
Derived from the reference map by orthology, which does not show that the pathway is active here.
Only part of this genome's gene assignments is listed here.

## Reaction sequence 1 (genes listed for only part of it)
1) L-Aspartate => 4-Phospho-L-aspartate. ATP + L-Aspartate <=> ADP + 4-Phospho-L-aspartate (R00480, EC 2.7.2.4). Catalysed by aspartate kinase: MYSTI_04507, MYSTI_05360; bifunctional aspartokinase / homoserine dehydrogenase 1: MYSTI_01022, MYSTI_02625.
2) 4-Phospho-L-aspartate => L-Aspartate 4-semialdehyde. L-Aspartate 4-semialdehyde + Orthophosphate + NADP+ <=> 4-Phospho-L-aspartate + NADPH + H+ (R02291, EC 1.2.1.11). Catalysed by aspartate-semialdehyde dehydrogenase: MYSTI_02951, MYSTI_03512.
3) L-Aspartate 4-semialdehyde => L-Homoserine. L-Homoserine + NAD+ <=> L-Aspartate 4-semialdehyde + NADH + H+ (R01773, EC 1.1.1.3). Catalysed by bifunctional aspartokinase / homoserine dehydrogenase 1: MYSTI_01022, MYSTI_02625. Alternatively: L-Homoserine + NADP+ <=> L-Aspartate 4-semialdehyde + NADPH + H+ (R01775, EC 1.1.1.3). Catalysed by bifunctional aspartokinase / homoserine dehydrogenase 1: MYSTI_01022, MYSTI_02625.
4) L-Homoserine => O-Succinyl-L-homoserine. Succinyl-CoA + L-Homoserine <=> CoA + O-Succinyl-L-homoserine (R01777, EC 2.3.1.46). Catalysed by homoserine O-acetyltransferase/O-succinyltransferase: MYSTI_06517.
5) O-Succinyl-L-homoserine => L-Cystathionine. O-Succinyl-L-homoserine + L-Cysteine <=> L-Cystathionine + Succinate (R03260, EC 2.5.1.48). Catalysed by cystathionine gamma-synthase: MYSTI_01021, MYSTI_02247.
6) From the product of step 3: L-Homoserine => O-Phospho-L-homoserine. Reaction R01771.
7) O-Phospho-L-homoserine => L-Cystathionine. Reaction R13363.
8) L-Cystathionine => L-Homocysteine. L-Cystathionine + H2O <=> L-Homocysteine + Ammonia + Pyruvate (R01286, EC 4.4.1.13). Catalysed by cysteine-S-conjugate beta-lyase: MYSTI_01020.
9) L-Homocysteine => L-Methionine. 5-Methyltetrahydrofolate + L-Homocysteine <=> Tetrahydrofolate + L-Methionine (R00946, EC 2.1.1.13). Catalysed by 5-methyltetrahydrofolate--homocysteine methyltransferase: MYSTI_02259.

## Reaction sequence 2
1) D-Fructose 6-phosphate + D-Glyceraldehyde 3-phosphate <=> D-Erythrose 4-phosphate + D-Xylulose 5-phosphate (R01067, EC 2.2.1.1). Catalysed by transketolase: MYSTI_01369, MYSTI_01370, MYSTI_06833, MYSTI_08015.
2) D-Erythrose 4-phosphate + D-Fructose 6-phosphate <=> Sedoheptulose 7-phosphate + D-Glyceraldehyde 3-phosphate. Sedoheptulose 7-phosphate + D-Glyceraldehyde 3-phosphate <=> D-Erythrose 4-phosphate + D-Fructose 6-phosphate (R08575, EC 2.2.1.2). Catalysed by transaldolase: MYSTI_06540, MYSTI_06832.
3) Sedoheptulose 7-phosphate + D-Glyceraldehyde 3-phosphate <=> D-Ribose 5-phosphate + D-Xylulose 5-phosphate (R01641, EC 2.2.1.1). Catalysed by transketolase: MYSTI_01369, MYSTI_01370, MYSTI_06833, MYSTI_08015.
4) D-Xylulose 5-phosphate <=> D-Ribulose 5-phosphate. D-Ribulose 5-phosphate <=> D-Xylulose 5-phosphate (R01529, EC 5.1.3.1). Catalysed by ribulose-phosphate 3-epimerase: MYSTI_06917.
5) D-Ribulose 5-phosphate <=> D-Ribose 5-phosphate. D-Ribose 5-phosphate <=> D-Ribulose 5-phosphate (R01056, EC 5.3.1.6). Catalysed by ribose 5-phosphate isomerase A: MYSTI_06062; ribose 5-phosphate isomerase B: MYSTI_05225.

## Reaction sequence 3
1) Oxaloacetate + Acetyl-CoA => Citrate. Citrate + CoA <=> Acetyl-CoA + H2O + Oxaloacetate (R00351, EC 2.3.3.1). Catalysed by citrate synthase: MYSTI_00437, MYSTI_04455.
2) Citrate => Isocitrate. Citrate <=> cis-Aconitate + H2O (R01325, EC 4.2.1.3). Catalysed by aconitate hydratase: MYSTI_01383. Then: Isocitrate <=> cis-Aconitate + H2O (R01900, EC 4.2.1.3). Catalysed by aconitate hydratase: MYSTI_01383. Alternatively: Citrate <=> Isocitrate (R01324, EC 4.2.1.3). Catalysed by aconitate hydratase: MYSTI_01383.
3) Isocitrate => 2-Oxoglutarate. Isocitrate + NADP+ <=> Oxalosuccinate + NADPH + H+ (R01899, EC 1.1.1.42). Catalysed by isocitrate dehydrogenase: MYSTI_04436. Then: Oxalosuccinate <=> 2-Oxoglutarate + CO2 (R00268, EC 1.1.1.42). Catalysed by isocitrate dehydrogenase: MYSTI_04436. Alternatively: Isocitrate + NADP+ <=> 2-Oxoglutarate + CO2 + NADPH + H+ (R00267, EC 1.1.1.42). Catalysed by isocitrate dehydrogenase: MYSTI_04436. Alternatively: Isocitrate + NAD+ <=> 2-Oxoglutarate + CO2 + NADH + H+ (R00709, EC 1.1.1.41). Catalysed by isocitrate dehydrogenase (NAD+): MYSTI_06958.

## Reaction sequence 4
1) 3-Phospho-D-glycerate <=> 3-Phosphonooxypyruvate. 3-Phospho-D-glycerate + NAD+ <=> 3-Phosphonooxypyruvate + NADH + H+ (R01513, EC 1.1.1.95). Catalysed by D-3-phosphoglycerate dehydrogenase / 2-oxoglutarate reductase: MYSTI_06976.
2) 3-Phosphonooxypyruvate <=> O-Phospho-L-serine. O-Phospho-L-serine + 2-Oxoglutarate <=> 3-Phosphonooxypyruvate + L-Glutamate (R04173, EC 2.6.1.52). Catalysed by phosphoserine aminotransferase: MYSTI_05439.
3) O-Phospho-L-serine => L-Serine. O-Phospho-L-serine + H2O <=> L-Serine + Orthophosphate (R00582, EC 3.1.3.3). Catalysed by phosphoserine phosphatase: MYSTI_01131.

## Reaction sequence 5
1) L-Serine => O-Acetyl-L-serine. L-Serine + Acetyl-CoA <=> O-Acetyl-L-serine + CoA (R00586, EC 2.3.1.30). Catalysed by serine O-acetyltransferase: MYSTI_01697, MYSTI_04683, MYSTI_06393, MYSTI_08085.
2) O-Acetyl-L-serine + Hydrogen sulfide => L-Cysteine. O-Acetyl-L-serine + Hydrogen sulfide <=> L-Cysteine + Acetate (R00897, EC 2.5.1.47). Catalysed by cysteine synthase: MYSTI_01019, MYSTI_01045, MYSTI_01696, MYSTI_03778.

## Reaction sequence 6
1) L-Serine + L-Homocysteine => L-Cystathionine. L-Serine + L-Homocysteine <=> L-Cystathionine + H2O (R01290, EC 4.2.1.22). Catalysed by cystathionine beta-synthase: MYSTI_02338.
2) L-Cystathionine => L-Cysteine. L-Cystathionine + H2O <=> L-Cysteine + Ammonia + 2-Oxobutanoate (R01001, EC 4.4.1.1). Catalysed by cystathionine gamma-lyase: MYSTI_02331.

## Reaction sequence 7 (genes listed for only part of it)
1) L-Glutamate => N-Acetyl-L-glutamate. Reaction R00259.
2) N-Acetyl-L-glutamate => N-Acetyl-L-glutamate 5-phosphate. ATP + N-Acetyl-L-glutamate <=> ADP + N-Acetyl-L-glutamate 5-phosphate (R02649, EC 2.7.2.8). Catalysed by acetylglutamate kinase: MYSTI_05594.
3) N-Acetyl-L-glutamate 5-phosphate => N-Acetyl-L-glutamate 5-semialdehyde. Reaction R03443.
4) N-Acetyl-L-glutamate 5-semialdehyde => N-Acetylornithine. N-Acetylornithine + 2-Oxoglutarate <=> N-Acetyl-L-glutamate 5-semialdehyde + L-Glutamate (R02283, EC 2.6.1.11). Catalysed by acetylornithine/N-succinyldiaminopimelate aminotransferase: MYSTI_02515, MYSTI_03473.
5) N-Acetylornithine + Carbamoyl phosphate => N-Acetyl-L-citrulline. Carbamoyl phosphate + N-Acetylornithine <=> Orthophosphate + N-Acetyl-L-citrulline (R07245, EC 2.1.3.9). Catalysed by N-acetylornithine carbamoyltransferase: MYSTI_05593.
6) N-Acetyl-L-citrulline => L-Citrulline. N-Acetyl-L-citrulline + H2O <=> Acetate + L-Citrulline (R09107, EC 3.5.1.16). Catalysed by acetylornithine deacetylase: MYSTI_01062, MYSTI_05595.
7) L-Citrulline + L-Aspartate => N-(L-Arginino)succinate. ATP + L-Citrulline + L-Aspartate <=> AMP + Diphosphate + N-(L-Arginino)succinate (R01954, EC 6.3.4.5). Catalysed by argininosuccinate synthase: MYSTI_05597.
8) N-(L-Arginino)succinate => L-Arginine + Fumarate. N-(L-Arginino)succinate <=> Fumarate + L-Arginine (R01086, EC 4.3.2.1). Catalysed by argininosuccinate lyase: MYSTI_05596.

## Reaction sequence 8 (genes listed for only part of it)
1) L-2-Aminoadipate => LysW-gamma-L-alpha-aminoadipate. L-2-Aminoadipate + alpha-Aminoadipate carrier protein LysW + ATP <=> LysW-gamma-L-alpha-aminoadipate + ADP + Orthophosphate (R09775, EC 6.3.2.43). Catalysed by [lysine-biosynthesis-protein LysW]---L-2-aminoadipate ligase: MYSTI_01368.
2) LysW-gamma-L-alpha-aminoadipate => LysW-gamma-L-alpha-aminoadipyl 6-phosphate. LysW-gamma-L-alpha-aminoadipate + ATP <=> LysW-gamma-L-alpha-aminoadipyl 6-phosphate + ADP (R09776, EC 2.7.2.17). Catalysed by [amino group carrier protein]-L-2-aminoadipate/L-glutamate 6-kinase: MYSTI_01364.
3) LysW-gamma-L-alpha-aminoadipyl 6-phosphate => LysW-gamma-L-alpha-aminoadipate 6-semialdehyde. LysW-gamma-L-alpha-aminoadipyl 6-phosphate + NADPH + H+ <=> LysW-gamma-L-alpha-aminoadipate 6-semialdehyde + NADP+ + Orthophosphate (R09777, EC 1.2.1.103). Catalysed by [amino group carrier protein]-6-phospho-L-2-aminoadipate/5-phospho-L-glutamate reductase: MYSTI_01367, MYSTI_05599.
4) LysW-gamma-L-alpha-aminoadipate 6-semialdehyde => LysW-gamma-L-lysine. Reaction R09778.
5) LysW-gamma-L-lysine => L-Lysine. LysW-gamma-L-lysine + H2O <=> L-Lysine + alpha-Aminoadipate carrier protein LysW (R09779, EC 3.5.1.130). Catalysed by [amino group carrier protein]-lysine/ornithine hydrolase: MYSTI_01363.

## Reaction sequence 9 (genes listed for only part of it)
1) L-Glutamate => LysW-L-glutamate. Reaction R10929.
2) LysW-L-glutamate => LysW-L-glutamyl 5-phosphate. LysW-L-glutamate + ATP <=> LysW-L-glutamyl 5-phosphate + ADP (R10930, EC 2.7.2.19). Catalysed by [amino group carrier protein]-L-2-aminoadipate/L-glutamate 6-kinase: MYSTI_01364.
3) LysW-L-glutamyl 5-phosphate => LysW-L-glutamate 5-semialdehyde. LysW-L-glutamyl 5-phosphate + NADPH + H+ <=> LysW-L-glutamate 5-semialdehyde + NADP+ + Orthophosphate (R10931, EC 1.2.1.106). Catalysed by [amino group carrier protein]-6-phospho-L-2-aminoadipate/5-phospho-L-glutamate reductase: MYSTI_01367, MYSTI_05599.
4) LysW-L-glutamate 5-semialdehyde => LysW-L-ornithine. Reaction R10932.
5) LysW-L-ornithine => L-Ornithine. LysW-L-ornithine + H2O <=> L-Ornithine + alpha-Aminoadipate carrier protein LysW (R10933, EC 3.5.1.132). Catalysed by [amino group carrier protein]-lysine/ornithine hydrolase: MYSTI_01363.

## Reaction sequence 10 (genes listed for only part of it)
1) D-Ribulose 5-phosphate + Formaldehyde <=> D-arabino-Hex-3-ulose 6-phosphate. Reaction R05338.
2) D-arabino-Hex-3-ulose 6-phosphate <=> D-Fructose 6-phosphate. Reaction R05339.
3) D-Fructose 6-phosphate <=> D-Fructose 1,6-bisphosphate. ATP + D-Fructose 6-phosphate <=> ADP + D-Fructose 1,6-bisphosphate (R00756, EC 2.7.1.11). Catalysed by 6-phosphofructokinase 2: MYSTI_02761; ATP-dependent phosphofructokinase / diphosphate-dependent phosphofructokinase: MYSTI_03908, MYSTI_07001.
4) D-Fructose 1,6-bisphosphate <=> D-Glyceraldehyde 3-phosphate. D-Fructose 1,6-bisphosphate <=> Glycerone phosphate + D-Glyceraldehyde 3-phosphate (R01068, EC 4.1.2.13). Catalysed by fructose-bisphosphate aldolase, class II: MYSTI_00036.

## Further reactions
- 3-Methyl-2-oxobutanoic acid <=> L-Valine. L-Valine + 2-Oxoglutarate <=> 3-Methyl-2-oxobutanoic acid + L-Glutamate (R01214, EC 2.6.1.42). Catalysed by branched-chain amino acid aminotransferase: MYSTI_03447.
- (S)-3-Methyl-2-oxopentanoic acid <=> L-Isoleucine. L-Isoleucine + 2-Oxoglutarate <=> (S)-3-Methyl-2-oxopentanoic acid + L-Glutamate (R02199, EC 2.6.1.42). Catalysed by branched-chain amino acid aminotransferase: MYSTI_03447.
- LL-2,6-Diaminoheptanedioate <=> meso-2,6-Diaminoheptanedioate (R02735, EC 5.1.1.7). Catalysed by diaminopimelate epimerase: MYSTI_05546.
- N-Succinyl-2-L-amino-6-oxoheptanedioate => N-Succinyl-LL-2,6-diaminoheptanedioate. N-Succinyl-LL-2,6-diaminoheptanedioate + 2-Oxoglutarate <=> N-Succinyl-2-L-amino-6-oxoheptanedioate + L-Glutamate (R04475, EC 2.6.1.17). Catalysed by acetylornithine/N-succinyldiaminopimelate aminotransferase: MYSTI_02515, MYSTI_03473; N-succinyldiaminopimelate aminotransferase: MYSTI_04186.
- 2-Dehydro-3-deoxy-D-arabino-heptonate 7-phosphate => 3-Dehydroquinate. 2-Dehydro-3-deoxy-D-arabino-heptonate 7-phosphate <=> 3-Dehydroquinate + Orthophosphate (R03083, EC 4.2.3.4). Catalysed by 3-dehydroquinate synthase: MYSTI_04453.
- 3-Phospho-D-glycerate <=> 2-Phospho-D-glycerate. 2-Phospho-D-glycerate <=> 3-Phospho-D-glycerate (R01518, EC 5.4.2.11, 5.4.2.12). Catalysed by 2,3-bisphosphoglycerate-dependent phosphoglycerate mutase: MYSTI_06110; 2,3-bisphosphoglycerate-independent phosphoglycerate mutase: MYSTI_01255; 2,3-bisphosphoglycerate-dependent phosphoglycerate mutase: MYSTI_02963.
- 2-Phospho-D-glycerate <=> Phosphoenolpyruvate. 2-Phospho-D-glycerate <=> Phosphoenolpyruvate + H2O (R00658, EC 4.2.1.11). Catalysed by enolase 1/2/3: MYSTI_04983.
- Phosphoenolpyruvate => Pyruvate. ATP + Pyruvate <=> ADP + Phosphoenolpyruvate (R00200, EC 2.7.1.40). Catalysed by pyruvate kinase: MYSTI_04459, MYSTI_06919.
- L-Threonine => 2-Oxobutanoate. L-Threonine <=> 2-Oxobutanoate + Ammonia (R00996, EC 4.3.1.19). Catalysed by L-serine/L-threonine ammonia-lyase: MYSTI_02164.
- L-Methionine => S-Adenosyl-L-methionine. Orthophosphate + Diphosphate + S-Adenosyl-L-methionine <=> ATP + L-Methionine + H2O (R00177, EC 2.5.1.6). Catalysed by S-adenosylmethionine synthetase: MYSTI_07130.
- Indoleglycerol phosphate => L-Tryptophan. L-Serine + Indoleglycerol phosphate <=> L-Tryptophan + D-Glyceraldehyde 3-phosphate + H2O (R02722, EC 4.2.1.20). Catalysed by tryptophan synthase alpha chain: MYSTI_06690.
- N-Acetylornithine => L-Ornithine. N-Acetylornithine + H2O <=> Acetate + L-Ornithine (R00669, EC 3.5.1.16). Catalysed by acetylornithine deacetylase: MYSTI_01062, MYSTI_05595.
- L-Arginine => L-Ornithine + Urea. L-Arginine + H2O <=> L-Ornithine + Urea (R00551, EC 3.5.3.1). Catalysed by arginase: MYSTI_02636.
- L-Glutamate => L-Glutamyl 5-phosphate. ATP + L-Glutamate <=> ADP + L-Glutamyl 5-phosphate (R00239, EC 2.7.2.11). Catalysed by glutamate 5-kinase: MYSTI_01377.
- Prephenate => Phenylpyruvate. Prephenate <=> Phenylpyruvate + H2O + CO2 (R01373, EC 4.2.1.51). Catalysed by prephenate dehydratase: MYSTI_04726.
- Phenylpyruvate => L-Phenylalanine. L-Phenylalanine + 2-Oxoglutarate <=> Phenylpyruvate + L-Glutamate (R00694, EC 2.6.1.1). Catalysed by aspartate aminotransferase: MYSTI_00520, MYSTI_04546.
- 3-(4-Hydroxyphenyl)pyruvate => L-Tyrosine. L-Tyrosine + 2-Oxoglutarate <=> 3-(4-Hydroxyphenyl)pyruvate + L-Glutamate (R00734, EC 2.6.1.1). Catalysed by aspartate aminotransferase: MYSTI_00520, MYSTI_04546.
- L-Arogenate => L-Phenylalanine. L-Arogenate <=> L-Phenylalanine + H2O + CO2 (R00691, EC 4.2.1.51). Catalysed by prephenate dehydratase: MYSTI_04726.
- D-Ribose 5-phosphate => 5-Phospho-alpha-D-ribose 1-diphosphate. ATP + D-Ribose 5-phosphate <=> AMP + 5-Phospho-alpha-D-ribose 1-diphosphate (R01049, EC 2.7.6.1). Catalysed by ribose-phosphate pyrophosphokinase: MYSTI_05561, MYSTI_07749.
- L-Histidinol phosphate => L-Histidinol. L-Histidinol phosphate + H2O <=> L-Histidinol + Orthophosphate (R03013, EC 3.1.3.15). Catalysed by histidinol-phosphatase: MYSTI_03727.
- Pyruvate => Oxaloacetate. ATP + Pyruvate + HCO3- <=> ADP + Orthophosphate + Oxaloacetate (R00344, EC 6.4.1.1). Catalysed by pyruvate carboxylase: MYSTI_04047.
- L-Aspartate <=> Oxaloacetate. L-Aspartate + 2-Oxoglutarate <=> Oxaloacetate + L-Glutamate (R00355, EC 2.6.1.1). Catalysed by aspartate aminotransferase: MYSTI_00520, MYSTI_04546.
- L-Aspartate => L-Alanine. L-Aspartate <=> L-Alanine + CO2 (R00397, EC 4.1.1.12). Catalysed by aspartate 4-decarboxylase: MYSTI_04286.
- L-Glutamate => L-Glutamine. ATP + L-Glutamate + Ammonia <=> ADP + Orthophosphate + L-Glutamine (R00253, EC 6.3.1.2). Catalysed by glutamine synthetase: MYSTI_00925, MYSTI_06221.
- L-Threonine <=> Glycine. L-Threonine <=> Glycine + Acetaldehyde (R00751, EC 4.1.2.48). Catalysed by threonine aldolase: MYSTI_01452.
- Glycine <=> L-Serine. 5,10-Methylenetetrahydrofolate + Glycine + H2O <=> Tetrahydrofolate + L-Serine (R00945, EC 2.1.2.1). Catalysed by glycine hydroxymethyltransferase: MYSTI_05224.
- L-Serine => Pyruvate. L-Serine <=> Pyruvate + Ammonia (R00220, EC 4.3.1.17, 4.3.1.19). Catalysed by L-serine dehydratase: MYSTI_06758; L-serine/L-threonine ammonia-lyase: MYSTI_02164.
- 2-Oxoglutarate <=> L-Glutamate. L-Alanine + 2-Oxoglutarate <=> Pyruvate + L-Glutamate (R00258, EC 2.6.1.2). Catalysed by alanine-synthesizing transaminase: MYSTI_01283.
- O-Phospho-L-serine => L-Cysteine. O-Phospho-L-serine + Hydrogen sulfide <=> L-Cysteine + Orthophosphate (R07274, EC 2.5.1.47). Catalysed by cysteine synthase: MYSTI_01019, MYSTI_01045, MYSTI_01696, MYSTI_03778.
- O-Acetyl-L-serine => S-Sulfo-L-cysteine. O-Acetyl-L-serine + Thiosulfate <=> S-Sulfo-L-cysteine + Acetate (R03132, EC 2.5.1.144). Catalysed by S-sulfo-L-cysteine synthase (O-acetyl-L-serine-dependent): MYSTI_03203.
- L-Leucine <=> 4-Methyl-2-oxopentanoate. L-Leucine + 2-Oxoglutarate <=> 4-Methyl-2-oxopentanoate + L-Glutamate (R01090, EC 2.6.1.42). Catalysed by branched-chain amino acid aminotransferase: MYSTI_03447.

Name of this pathway: Biosynthesis of amino acids - Myxococcus stipitatus
KEGG pathway msd01230
Class: Pathway map

This map presents a modular architecture of the biosynthesis pathways of twenty amino acids, which may be viewed as consisting of the core part and its extensions. The core part is the KEGG module for conversion of three-carbon compounds from glyceraldehyde-3P to pyruvate, together with the pathways around serine and glycine. This KEGG module is the most conserved one in the KEGG MODULE database and is found in almost all the completely sequenced genomes. The extensions are the pathways containing the reaction modules RM001, RM033, RM032, and RM002 for biosynthesis of branched-chain amino acids (left) and basic amino acids (bottom), and the pathways for biosynthesis of histidine and aromatic amino acids (top right). It is interesting to note that the so-called essential amino acids that cannot be synthesized in human and other organisms generally appear in these extensions. Furthermore, the bottom extension of basic amino acids appears to be most divergent containing multiple pathways for lysine biosynthesis and multiple gene sets for arginine biosynthesis.

## Modules complete in this genome
- Serine biosynthesis, glycerate-3P => serine (M00020)
- Cysteine biosynthesis, serine => cysteine (M00021)
- Tryptophan biosynthesis, chorismate => tryptophan (M00023)
- Histidine biosynthesis, PRPP => histidine (M00026)
- Cysteine biosynthesis, homocysteine + serine => cysteine (M00338)
- Citrate cycle, first carbon oxidation, oxaloacetate => 2-oxoglutarate (M00010)
- Glycolysis, core module involving three-carbon compounds (M00002)
- PRPP biosynthesis, ribose-5P => PRPP (M00005)
- Pentose phosphate pathway, non-oxidative phase, fructose-6P => ribose-5P (M00007)
- Lysine biosynthesis, succinyl-DAP pathway, aspartate => lysine (M00016)
- Methionine biosynthesis, aspartate => homoserine => methionine (M00017)
